m9-EX_ac_e3.33-deletion_CraContext_Model (extrevaro/e-merlin): Methionine Metabolism
Organism: Escherichia coli str. K-12 substr. MG1655
12 reactions and 14 genes.
The model file names no subsystems; reactions are grouped by the subsystem or pathway that their identifiers have in BiGG, VMH, KEGG or MetaCyc, so a group may be only a fragment of its pathway.

1. Homoserine O-succinyltransferase, EC 2.3.1.46
   L-Homoserine + Succinyl-CoA -> CoA + O-Succinyl-L-homoserine  (cytosol)
   Genes: metA

2. O-succinylhomoserine lyase (L-cysteine), EC 2.5.1.48
   L-Cysteine + O-Succinyl-L-homoserine -> L-Cystathionine + H+ + Succinate  (cytosol)
   Genes: metB

3. Cystathionine b-lyase, EC 4.4.1.8
   L-Cystathionine + H2O -> L-Homocysteine + Ammonium + Pyruvate  (cytosol)
   Genes: malY or metC

4. Homocysteine S-methyltransferase, EC 2.1.1, 2.1.1.10
   S-Adenosyl-L-methionine + L-Homocysteine -> S-Adenosyl-L-homocysteine + H+ + L-Methionine  (cytosol)
   Genes: mmuM

5. S-adenosylhomocysteine nucleosidase, EC 3.2.2.9
   S-Adenosyl-L-homocysteine + H2O -> Adenine + S-Ribosyl-L-homocysteine  (cytosol)
   Genes: mtn

6. S-ribosylhomocysteine cleavage enzyme, EC 4.4.1.21
   S-Ribosyl-L-homocysteine -> 4,5-dihydroxy-2,3-pentanedione + L-Homocysteine  (cytosol)
   Genes: luxS

7. 4,5-dihydroxy-2,3-pentanedione cyclization (spontaneous)
   4,5-dihydroxy-2,3-pentanedione -> (2R,4S)-2-methyl-2,4-dihydroxydihydrofuran-3-one  (cytosol)
   Genes: none (spontaneous)

8. (2R,4S)-2-methyl-2,3,3,4-tetrahydroxytetrahydrofuran synthesis (spontaneous)
   H2O + (2R,4S)-2-methyl-2,4-dihydroxydihydrofuran-3-one -> (2R,4S)-2-methyl-2,3,3,4-tetrahydroxytetrahydrofuran  (cytosol)
   Genes: none (spontaneous)

9. Homocysteine Methyltransferase, EC 2.1.1.10
   L-Homocysteine + S-Methyl-L-methionine -> H+ + 2 L-Methionine  (cytosol)
   Genes: mmuM

10. Methionine adenosyltransferase, EC 2.5.1.6
   ATP C10H12N5O13P3 + H2O + L-Methionine -> S-Adenosyl-L-methionine + Phosphate + Diphosphate  (cytosol)
   Genes: metK

11. Methionine synthase, EC 2.1.1.13
   5-Methyltetrahydrofolate + L-Homocysteine -> H+ + L-Methionine + 5,6,7,8-Tetrahydrofolate  (cytosol)
   Genes: metE or metH

12. L-methionine-S-oxide reductase, EC 1.8.4.13, 1.8.4.14
   L-Methionine Sulfoxide + Reduced thioredoxin -> H2O + L-Methionine + Oxidized thioredoxin  (cytosol)
   Genes: (trxC and bisC) or (trxC and msrA) or (bisC and trxA) or (trxA and msrA)

Genes: mtn, malY, metC, mmuM, metA, metK, metE, metH, trxC, bisC, msrA, trxA, metB, luxS